Transport, endoplasmic reticular in Homo sapiens
Subsystem of genericHuman2 (SysBioChalmers/LiverCellMetabolismSimulation), a genome-scale metabolic model of Homo sapiens. It holds 179 reactions and 40 genes.

1. HMR_7294
   glucosyl-(alpha-D-mannosyl)6-beta-D-mannosyl-diacetylchitobiosyl-L-asparagine (protein) [endoplasmic reticulum] => glucosyl-(alpha-D-mannosyl)6-beta-D-mannosyl-diacetylchitobiosyl-L-asparagine (protein) [Golgi apparatus]

2. HMR_7295
   (alpha-D-Glucosyl)3-(alpha-D-mannosyl)8-beta-D-mannosyl-diacetylchitobiosyl-L-asparagine (protein) [endoplasmic reticulum] => (alpha-D-Glucosyl)3-(alpha-D-mannosyl)8-beta-D-mannosyl-diacetylchitobiosyl-L-asparagine (protein) [Golgi apparatus]

3. HMR_7296
   (alpha-D-Glucosyl)2-(alpha-D-mannosyl)8-beta-D-mannosyl-diacetylchitobiosyl-L-asparagine (protein) [endoplasmic reticulum] => (alpha-D-Glucosyl)2-(alpha-D-mannosyl)8-beta-D-mannosyl-diacetylchitobiosyl-L-asparagine (protein) [Golgi apparatus]

4. HMR_7297
   (alpha-D-Glucosyl)-(alpha-D-mannosyl)8-beta-D-mannosyl-diacetylchitobiosyl-L-asparagine (protein) [endoplasmic reticulum] => (alpha-D-Glucosyl)-(alpha-D-mannosyl)8-beta-D-mannosyl-diacetylchitobiosyl-L-asparagine (protein) [Golgi apparatus]

5. HMR_7298
   glucosyl-(alpha-D-mannosyl)7-beta-D-mannosyl-diacetylchitobiosyl-L-asparagine, isoform B (protein) [endoplasmic reticulum] => glucosyl-(alpha-D-mannosyl)7-beta-D-mannosyl-diacetylchitobiosyl-L-asparagine, isoform B (protein) [Golgi apparatus]

6. HMR_7299
   glucosyl-(alpha-D-mannosyl)7-beta-D-mannosyl-diacetylchitobiosyl-L-asparagine, isoform C (protein) [endoplasmic reticulum] => glucosyl-(alpha-D-mannosyl)7-beta-D-mannosyl-diacetylchitobiosyl-L-asparagine, isoform C (protein) [Golgi apparatus]

7. HMR_7300
   (alpha-D-mannosyl)7-beta-D-mannosyl-diacetylchitobiosyl-L-asparagine, isoform B (protein) [endoplasmic reticulum] => (alpha-D-mannosyl)7-beta-D-mannosyl-diacetylchitobiosyl-L-asparagine, isoform B (protein) [Golgi apparatus]

8. HMR_0026
   activation-ppara [cytosol] => activation-ppara [endoplasmic reticulum]
   Genes: FDFT1 or HMGCR or CYP1A1 or FADS1 or CYP7A1 or CYP4A11 or UGT1A9 Closed in the default model.

9. HMR_1619, EC 6.2.1.7
   3alpha,7alpha,12alpha-trihydroxy-5beta-cholestanate [cytosol] <=> 3alpha,7alpha,12alpha-trihydroxy-5beta-cholestanate [endoplasmic reticulum]
   Genes: SLC27A5 or SLC27A2

10. 7Alpha-Hydroxycholest-4-En-3-One 12Alpha-Hydroxylase, EC 1.14.13.95
   25(R)THCA-CoA [cytosol] => 25(R)THCA-CoA [endoplasmic reticulum]
   Genes: CYP8B1 Closed in the default model.

11. HMR_1695
   3alpha,7alpha-dihydroxy-5beta-cholestanate [cytosol] <=> 3alpha,7alpha-dihydroxy-5beta-cholestanate [endoplasmic reticulum]

12. HMR_1725
   chenodeoxycholoyl-CoA [cytosol] <=> chenodeoxycholoyl-CoA [endoplasmic reticulum]

13. HMR_1850
   cholate [cytosol] <=> cholate [endoplasmic reticulum]

14. HMR_1854
   chenodiol [cytosol] <=> chenodiol [endoplasmic reticulum]

15. HMR_7307
   (alpha-D-mannosyl)8-beta-D-mannosyl-diacetylchitobiosyl-L-asparagine (protein) [endoplasmic reticulum] => (alpha-D-mannosyl)8-beta-D-mannosyl-diacetylchitobiosyl-L-asparagine (protein) [Golgi apparatus]

16. HMR_1809
   5beta-cholestan-3alpha,7alpha,12alpha-triol [cytosol] <=> 5beta-cholestan-3alpha,7alpha,12alpha-triol [endoplasmic reticulum]

17. HMR 0020
   cholesterol-ester pool [cytosol] <=> cholesterol-ester pool [endoplasmic reticulum]

18. HMR_0461
   PC-LD pool [cytosol] <=> PC-LD pool [endoplasmic reticulum]
   Genes: PCTP

19. HMR_0462
   2-lysolecithin pool [cytosol] <=> 2-lysolecithin pool [endoplasmic reticulum]

20. HMR_0464
   PE-LD pool [cytosol] <=> PE-LD pool [endoplasmic reticulum]

21. HMR_0466
   PS-LD pool [cytosol] <=> PS-LD pool [endoplasmic reticulum]

22. HMR 0467
   PI pool [cytosol] <=> PI pool [endoplasmic reticulum]

23. HMR_0664
   TAG-LD pool [cytosol] <=> TAG-LD pool [endoplasmic reticulum]
   Genes: DAGLA or DAGLB

24. HMR_0730
   ceramide pool [cytosol] <=> ceramide pool [endoplasmic reticulum]
   Genes: VAPA or CERT1 or VAPB or CSNK1G2 or PPM1L or PRKD1

25. HMR_0768
   glucosylceramide pool [cytosol] => glucosylceramide pool [endoplasmic reticulum]

26. HMR 0771
   SM pool [cytosol] <=> SM pool [endoplasmic reticulum]

27. HMR 0966
   5(S)-HETE [cytosol] => 5(S)-HETE [endoplasmic reticulum]

28. HMR_1035
   GSH [cytosol] <=> GSH [endoplasmic reticulum]

29. HMR_1143
   5-oxo-6-trans-LTB4 [cytosol] <=> 5-oxo-6-trans-LTB4 [endoplasmic reticulum]

30. HMR_1189
   5-oxo-(6E)-12-epi-LTB4 [cytosol] <=> 5-oxo-(6E)-12-epi-LTB4 [endoplasmic reticulum]

31. HMR_1240
   10,11-dihydro-20-trihydroxy-LTB4 [endoplasmic reticulum] => 10,11-dihydro-20-trihydroxy-LTB4 [cytosol]

32. HMR_1252
   20-CoA-20-oxo-LTB4 [cytosol] <=> 20-CoA-20-oxo-LTB4 [endoplasmic reticulum]

33. HMR_1269
   10,11-dihydro-LTB4-CoA [cytosol] => 10,11-dihydro-LTB4-CoA [endoplasmic reticulum]

34. HMR 1306
   prostaglandin G2 [cytosol] <=> prostaglandin G2 [endoplasmic reticulum]

35. HMR_1309
   prostaglandin I2 [cytosol] <=> prostaglandin I2 [endoplasmic reticulum]

36. HMR 1311
   prostaglandin H2 [cytosol] <=> prostaglandin H2 [endoplasmic reticulum]

37. HMR 1316
   thromboxane B2 [cytosol] <=> thromboxane B2 [endoplasmic reticulum]

38. HMR 1331
   prostaglandin D2 [cytosol] <=> prostaglandin D2 [endoplasmic reticulum]

39. Prostaglandin-Endoperoxide Synthase, EC 1.14.99.1
   2 H+ [cytosol] + prostaglandin G1 [cytosol] => H2O [endoplasmic reticulum] + prostaglandin H1 [cytosol]
   Genes: PTGS2 or PTGS1 Closed in the default model.

40. HMR_1530
   cholesterol [cytosol] <=> cholesterol [endoplasmic reticulum]

41. HMR_1672
   7alpha-hydroxycholest-4-en-3-one [cytosol] <=> 7alpha-hydroxycholest-4-en-3-one [endoplasmic reticulum]

42. HMR_1937
   pregnenolone [cytosol] <=> pregnenolone [endoplasmic reticulum]

43. HMR_1998
   cortisol [cytosol] <=> cortisol [endoplasmic reticulum]

44. HMR_2039
   estrone [cytosol] <=> estrone [endoplasmic reticulum]

45. HMR_2066
   estrone-2,3-quinone [cytosol] <=> estrone-2,3-quinone [endoplasmic reticulum]

46. HMR_2081
   estrone-3,4-quinone [cytosol] <=> estrone-3,4-quinone [endoplasmic reticulum]

47. HMR_2092
   17beta-estradiol-3,4-quinone [cytosol] <=> 17beta-estradiol-3,4-quinone [endoplasmic reticulum]

48. HMR_2103
   17beta-estradiol-2,3-quinone [cytosol] <=> 17beta-estradiol-2,3-quinone [endoplasmic reticulum]

49. HMR_2554
   leukotriene B5 [cytosol] <=> leukotriene B5 [endoplasmic reticulum]

50. HMR 2569
   EPA [cytosol] <=> EPA [endoplasmic reticulum]

51. HMR_2777
   L-carnitine [cytosol] => L-carnitine [endoplasmic reticulum]
   Genes: SLC22A5 Closed in the default model.

52. HMR 3953
   6-phospho-D-gluconate [cytosol] <=> 6-phospho-D-gluconate [endoplasmic reticulum]

53. HMR_4123
   UDP-glucuronate [cytosol] <=> UDP-glucuronate [endoplasmic reticulum]

54. HMR_4880
   UDP-glucuronate [cytosol] + UMP [endoplasmic reticulum] <=> UDP-glucuronate [endoplasmic reticulum] + UMP [cytosol]
   Genes: SLC35D1

55. HMR_4126
   UDP-xylose [endoplasmic reticulum] + UMP [cytosol] => UDP-xylose [cytosol] + UMP [endoplasmic reticulum]

56. HMR_4879
   UDP-glucose [cytosol] + UMP [endoplasmic reticulum] <=> UDP-glucose [endoplasmic reticulum] + UMP [cytosol]

57. HMR_4878
   UDP-glucose [cytosol] <=> UDP-glucose [endoplasmic reticulum]

58. HMR_8859
   UMP [cytosol] <=> UMP [endoplasmic reticulum]

59. HMR_4881
   UDP-N-acetylglucosamine [cytosol] + UMP [endoplasmic reticulum] => UDP-N-acetylglucosamine [endoplasmic reticulum] + UMP [cytosol]
   Genes: SLC35D2

60. HMR 6385
   UDP-galactose [cytosol] + UMP [endoplasmic reticulum] => UDP-galactose [endoplasmic reticulum] + UMP [cytosol]
   Genes: SLC35A2

61. HMR_8369
   UDP-N-acetyl-D-galactosamine [cytosol] + UMP [endoplasmic reticulum] => UDP-N-acetyl-D-galactosamine [endoplasmic reticulum] + UMP [cytosol]
   Genes: SLC35D1 Closed in the default model.

62. HMR_4765
   bilirubin [cytosol] <=> bilirubin [endoplasmic reticulum]

63. HMR_5004
   bilirubin [cytosol] + Na+ [cytosol] <=> bilirubin [endoplasmic reticulum] + Na+ [endoplasmic reticulum]

64. HMR_4846
   AMP [cytosol] + ATP [endoplasmic reticulum] <=> AMP [endoplasmic reticulum] + ATP [cytosol]

65. HMR_4856
   glucose-6-phosphate [cytosol] <=> glucose-6-phosphate [endoplasmic reticulum]
   Genes: GPI or SLC37A4

66. HMR_4860
   inositol [cytosol] => inositol [endoplasmic reticulum]

67. HMR_4876
   ribose-5-phosphate [cytosol] => ribose-5-phosphate [endoplasmic reticulum]
   Genes: ENSG00000233588 Closed in the default model.

68. HMR_4877
   ribulose-5-phosphate [cytosol] <=> ribulose-5-phosphate [endoplasmic reticulum]

69. HMR_4883
   H2O [cytosol] <=> H2O [endoplasmic reticulum]

70. HMR_4894
   O2 [cytosol] <=> O2 [endoplasmic reticulum]

71. HMR_4906
   ADP [endoplasmic reticulum] + ATP [cytosol] => ADP [cytosol] + ATP [endoplasmic reticulum]

72. HMR_4913
   CoA [cytosol] <=> CoA [endoplasmic reticulum]

73. HMR_4917
   CO2 [cytosol] <=> CO2 [endoplasmic reticulum]

74. HMR_4941
   CMP [cytosol] <=> CMP [endoplasmic reticulum]

75. HMR_4942
   formate [cytosol] <=> formate [endoplasmic reticulum]
   Genes: SLC19A1

76. HMR_4960
   N-acetylglucosamine [cytosol] <=> N-acetylglucosamine [endoplasmic reticulum]

77. HMR_5012
   N-acetyl-D-mannosamine [endoplasmic reticulum] => N-acetyl-D-mannosamine [compartment s]

78. HMR_5027
   glucose [cytosol] <=> glucose [endoplasmic reticulum]
   Genes: SLC2A1

79. HMR_5203
   apoB100 [cytosol] => apoB100 [endoplasmic reticulum]

80. HMR_5205
   apoA1 [cytosol] => apoA1 [endoplasmic reticulum]

81. HMR_5207
   apoC1 [cytosol] => apoC1 [endoplasmic reticulum]

82. HMR_5209
   apoC2 [cytosol] => apoC2 [endoplasmic reticulum]

83. HMR_5210
   apoC3 [cytosol] => apoC3 [endoplasmic reticulum]

84. HMR_5211
   apoE [cytosol] => apoE [endoplasmic reticulum]

85. HMR_5245
   VLDL [endoplasmic reticulum] => VLDL [compartment s]

86. HMR_5342
   H+ [cytosol] + Pi [cytosol] => H+ [endoplasmic reticulum] + Pi [endoplasmic reticulum]
   Genes: SLC17A7 or SLC17A3 Closed in the default model.

87. HMR_5347
   PPi [cytosol] <=> PPi [endoplasmic reticulum]

88. HMR_5354
   CDP-choline [cytosol] <=> CDP-choline [endoplasmic reticulum]

89. HMR_6386
   glucose-6-phosphate [cytosol] + Pi [endoplasmic reticulum] => glucose-6-phosphate [endoplasmic reticulum] + Pi [cytosol]
   Genes: SLC37A4

90. HMR_6387
   Na+ [cytosol] + Pi [cytosol] <=> Na+ [endoplasmic reticulum] + Pi [endoplasmic reticulum]

91. HMR_6388
   Pi [endoplasmic reticulum] + PPi [cytosol] <=> Pi [cytosol] + PPi [endoplasmic reticulum]

92. HMR_6425
   alpha-tocotrienol [cytosol] <=> alpha-tocotrienol [endoplasmic reticulum]

93. HMR_6430
   13-carboxy-alpha-tocotrienol [endoplasmic reticulum] => 13-carboxy-alpha-tocotrienol [cytosol]

94. HMR_6440
   gamma-tocotrienol [cytosol] <=> gamma-tocotrienol [endoplasmic reticulum]

95. HMR_6445
   13-carboxy-gamma-tocotrienol [endoplasmic reticulum] => 13-carboxy-gamma-tocotrienol [cytosol]

96. HMR_6463
   gamma-tocopherol [cytosol] <=> gamma-tocopherol [endoplasmic reticulum]

97. HMR_6468
   13-carboxy-gamma-tocopherol [cytosol] <=> 13-carboxy-gamma-tocopherol [endoplasmic reticulum]

98. HMR_6475
   alpha-tocopherol [cytosol] <=> alpha-tocopherol [endoplasmic reticulum]

99. HMR_6480
   13-carboxy-alpha-tocopherol [endoplasmic reticulum] => 13-carboxy-alpha-tocopherol [cytosol]

100. HMR 6629
   retinol [cytosol] <=> retinol [endoplasmic reticulum]

101. HMR_6797
   triiodothyronine [cytosol] <=> triiodothyronine [endoplasmic reticulum]

102. HMR_6990
   iodide [cytosol] <=> iodide [endoplasmic reticulum]

103. HMR 7257
   dolichyl-phosphate [endoplasmic reticulum] => dolichyl-phosphate [cytosol]

104. HMR_7262
   dolichol [cytosol] <=> dolichol [endoplasmic reticulum]

105. HMR_7272
   dolichyl-phosphate-D-mannose [cytosol] => dolichyl-phosphate-D-mannose [endoplasmic reticulum]

106. HMR_7273
   G00006 [cytosol] => G00006 [endoplasmic reticulum]

107. HMR_7649
   estradiol-17beta 3-glucuronide [cytosol] <=> estradiol-17beta 3-glucuronide [endoplasmic reticulum]
   Genes: SLCO1A2 or SLCO4A1 or SLCO1B3 or SLCO1B1 or SLCO1C1

108. HMR_7766
   SAM [cytosol] <=> SAM [endoplasmic reticulum]

109. HMR_7768
   SAH [cytosol] <=> SAH [endoplasmic reticulum]

110. HMR_7772
   NAD+ [endoplasmic reticulum] => NAD+ [cytosol]

111. HMR_7776
   NADH [cytosol] => NADH [endoplasmic reticulum]

112. HMR_7778
   NADP+ [endoplasmic reticulum] => NADP+ [cytosol]

113. HMR_7780
   NADPH [cytosol] => NADPH [endoplasmic reticulum]

114. HMR_7784
   AMP [cytosol] <=> AMP [endoplasmic reticulum]

115. HMR_7789
   FADH2 [cytosol] => FADH2 [endoplasmic reticulum]

116. HMR_7791
   FAD [endoplasmic reticulum] => FAD [cytosol]

117. HMR_7929
   11-deoxycortisol [cytosol] <=> 11-deoxycortisol [endoplasmic reticulum]

118. HMR_7933
   11-deoxycorticosterone [cytosol] <=> 11-deoxycorticosterone [endoplasmic reticulum]

119. HMR 7944
   estrone 3-sulfate [cytosol] <=> estrone 3-sulfate [endoplasmic reticulum]

120. HMR 7947
   pregnenolone sulfate [cytosol] <=> pregnenolone sulfate [endoplasmic reticulum]

121. HMR 7949
   cholesterol-sulfate [cytosol] <=> cholesterol-sulfate [endoplasmic reticulum]

122. HMR_7953
   dehydroepiandrosterone [cytosol] <=> dehydroepiandrosterone [endoplasmic reticulum]

123. HMR_7956
   testosterone [cytosol] <=> testosterone [endoplasmic reticulum]

124. HMR_7960
   6beta-hydroxytestosterone [cytosol] <=> 6beta-hydroxytestosterone [endoplasmic reticulum]

125. HMR_7963
   estrone-glucuronide [cytosol] <=> estrone-glucuronide [endoplasmic reticulum]

126. HMR_7966
   androsterone-glucuronide [cytosol] <=> androsterone-glucuronide [endoplasmic reticulum]

127. HMR_7969
   estradiol-17beta [cytosol] <=> estradiol-17beta [endoplasmic reticulum]

128. HMR_7981
   etiocholan-3alpha-ol-17-one 3-glucuronide [cytosol] <=> etiocholan-3alpha-ol-17-one 3-glucuronide [endoplasmic reticulum]

129. HMR_7983
   estriol [cytosol] <=> estriol [endoplasmic reticulum]

130. HMR_7985
   16-glucuronide-estriol [cytosol] <=> 16-glucuronide-estriol [endoplasmic reticulum]

131. HMR_7988
   5-alpha-dihydrotestosterone [cytosol] <=> 5-alpha-dihydrotestosterone [endoplasmic reticulum]

132. HMR_7989
   5alpha-dihydrotestosterone-glucuronide [cytosol] <=> 5alpha-dihydrotestosterone-glucuronide [endoplasmic reticulum]

133. HMR_8030
   N6,N6,N6-trimethyl-L-lysine [endoplasmic reticulum] => N6,N6,N6-trimethyl-L-lysine [cytosol]

134. HMR_8058
   ebastine [cytosol] <=> ebastine [endoplasmic reticulum]

135. HMR_8060
   hydroxylated-ebastine [cytosol] <=> hydroxylated-ebastine [endoplasmic reticulum]

136. HMR_8234
   sphingosine-1-phosphate [cytosol] <=> sphingosine-1-phosphate [endoplasmic reticulum]

137. HMR_8236
   sphingosine [cytosol] <=> sphingosine [endoplasmic reticulum]

138. HMR_8239
   sphinganine-1-phosphate [cytosol] <=> sphinganine-1-phosphate [endoplasmic reticulum]

139. HMR_8347
   L-gulono-1,4-lactone [cytosol] => L-gulono-1,4-lactone [endoplasmic reticulum]

140. HMR_8350
   D-glucurono-6,3-lactone [cytosol] <=> D-glucurono-6,3-lactone [endoplasmic reticulum]

141. HMR_8351
   L-gulonate [endoplasmic reticulum] => L-gulonate [cytosol]

142. HMR_8358
   acetaldehyde [cytosol] <=> acetaldehyde [endoplasmic reticulum]

143. HMR_8382
   glucosaminyl-acylphosphatidylinositol [cytosol] => glucosaminyl-acylphosphatidylinositol [endoplasmic reticulum]

144. HMR_8526
   choline [cytosol] <=> choline [endoplasmic reticulum]

145. HMR_8553
   LTD4 [cytosol] <=> LTD4 [endoplasmic reticulum]

146. HMR_8594
   androsterone [cytosol] <=> androsterone [endoplasmic reticulum]

147. HMR_8651
   carbamoyl-phosphate [cytosol] + Pi [cytosol] + PPi [cytosol] <=> carbamoyl-phosphate [endoplasmic reticulum] + Pi [endoplasmic reticulum] + PPi [endoplasmic reticulum]

148. HMR_8681
   corticosterone [cytosol] <=> corticosterone [endoplasmic reticulum]

149. HMR_8715
   retinoyl-glucuronide [endoplasmic reticulum] => retinoyl-glucuronide [cytosol]

150. HMR_8716
   13-cis-retinoate [cytosol] => 13-cis-retinoate [endoplasmic reticulum]

151. HMR_8719
   13-cis-retinoyl-glucuronide [endoplasmic reticulum] => 13-cis-retinoyl-glucuronide [cytosol]

152. HMR_8722
   retinoate [cytosol] => retinoate [endoplasmic reticulum]

153. HMR_8737
   sphinganine [cytosol] <=> sphinganine [endoplasmic reticulum]

154. HMR_8851
   testosterone glucuronide [cytosol] <=> testosterone glucuronide [endoplasmic reticulum]

155. HMR_8855
   thromboxane A2 [cytosol] <=> thromboxane A2 [endoplasmic reticulum]

156. HMR_8886
   glucuronate [cytosol] => glucuronate [endoplasmic reticulum]

157. HMR_8888
   glutamate [cytosol] <=> glutamate [endoplasmic reticulum]

158. HMR_8906
   4-hydroxy-17beta-estradiol [cytosol] <=> 4-hydroxy-17beta-estradiol [endoplasmic reticulum]

159. HMR_8914
   leukotriene A4 [cytosol] <=> leukotriene A4 [endoplasmic reticulum]

160. HMR_8915
   leukotriene B4 [cytosol] <=> leukotriene B4 [endoplasmic reticulum]

161. HMR_8919
   mannose [endoplasmic reticulum] => mannose [cytosol]

162. HMR_8921
   methanol [cytosol] <=> methanol [endoplasmic reticulum]

163. HMR 9177
   etiocholanolone [cytosol] <=> etiocholanolone [endoplasmic reticulum]

164. HMR_9200
   zinc [cytosol] => zinc [endoplasmic reticulum]
   Genes: SLC39A7 or ENSG00000206217 or ENSG00000206288 Closed in the default model.

165. HMR 9625
   1,2-diacylglycerol-LD-PE pool [endoplasmic reticulum] => 1,2-diacylglycerol-LD-PE pool [cytosol]

166. HMR 9626
   sulfate [endoplasmic reticulum] <=> sulfate [cytosol]

167. HMR 9627
   LacCer pool [endoplasmic reticulum] <=> LacCer pool [cytosol]

168. HMR 9628
   GSSG [endoplasmic reticulum] <=> GSSG [cytosol]

169. HMR 9629
   gpi_sig [endoplasmic reticulum] <=> gpi_sig [cytosol]

170. HMR 9630
   m3gacpail_prot heparan sulfate [endoplasmic reticulum] <=> m3gacpail_prot heparan sulfate [cytosol]

171. HMR 9631
   mem2emgacpail_prot heparan sulfate [endoplasmic reticulum] <=> mem2emgacpail_prot heparan sulfate [cytosol]

172. HMR_9632
   dem2emgacpail_prot heparan sulfate [endoplasmic reticulum] <=> dem2emgacpail_prot heparan sulfate [cytosol]

173. HMR_9633
   dgpi_prot heparan sulfate [endoplasmic reticulum] <=> dgpi_prot heparan sulfate [cytosol]

174. HMR 9634
   ethanolamine-phosphate [endoplasmic reticulum] <=> ethanolamine-phosphate [cytosol]

175. HMR 9716
   deoxycholoyl-CoA [endoplasmic reticulum] <=> deoxycholoyl-CoA [cytosol]

176. HMR_9724
   phosphatidate-LD-PC pool [endoplasmic reticulum] => phosphatidate-LD-PC pool [cytosol]

177. HMR_9732
   glycophosphatidylinositol-(GPI)-anchored-protein-precursor [endoplasmic reticulum] <=> glycophosphatidylinositol-(GPI)-anchored-protein-precursor [cytosol]

178. HMR_1592
   7alpha,12alpha-dihydroxycholest-4-en-3-one [endoplasmic reticulum] + 2 ATP [endoplasmic reticulum] + 2 H2O [endoplasmic reticulum] => 7alpha,12alpha-dihydroxycholest-4-en-3-one [cytosol] + 2 ADP [endoplasmic reticulum] + 2 Pi [endoplasmic reticulum]

179. HMR_1593
   7alpha,12alpha-dihydroxycholest-4-en-3-one [cytosol] <=> 7alpha,12alpha-dihydroxycholest-4-en-3-one [endoplasmic reticulum]

Genes: FDFT1, HMGCR, CYP1A1, FADS1, CYP7A1, CYP4A11, UGT1A9, SLC27A5, SLC27A2, CYP8B1, PCTP, DAGLA, DAGLB, VAPA, CERT1, VAPB, CSNK1G2, PPM1L, PRKD1, PTGS2, PTGS1, SLC22A5, GPI, SLC37A4, ENSG00000233588, SLC35D1, SLC35D2, SLC19A1, SLC2A1, SLC17A7, SLC17A3, SLC35A2, SLCO1A2, SLCO4A1, SLCO1B3, SLCO1B1, SLCO1C1, SLC39A7, ENSG00000206217, ENSG00000206288